One subsystem of TBhypo3463_SEED_model (celawson87/reverseEcology), a genome-scale metabolic model of an organism or community that the file does not name: 3 reactions and 4 genes.
The model file names no subsystems; reactions are grouped by the subsystem or pathway that their identifiers have in BiGG, VMH, KEGG or MetaCyc, so a group may be only a fragment of its pathway.

1. (S)-lactaldehyde:NAD+ oxidoreductase, EC 1.2.1.21
   L-Lactaldehyde + H2O + NAD <=> 2 H+ + L-Lactate + NADH  (cytosol_0)
   Genes: kb|g.261659.CDS.460 or (kb|g.261659.CDS.176 and kb|g.261659.CDS.176)

2. (S)-Lactate:ferricytochrome-c 2-oxidoreductase, EC 1.1.2.3
   L-Lactate + 2 Cytochrome c3+ <=> 2 H+ + Pyruvate + 2 Cytochrome c2+  (cytosol_0)
   Genes: kb|g.261659.CDS.52

3. Orthophosphate:oxaloacetate carboxyl-lyase (phosphorylating), EC 4.1.1.31
   2 H+ + Oxaloacetate + Phosphate <=> H2O + CO2 + Phosphoenolpyruvate  (cytosol_0)
   Genes: kb|g.261659.CDS.258

Subsystem: Pyruvate metabolism